Glycolysis / Gluconeogenesis - Burkholderia thailandensis H0587
KEGG pathway btz00010
Organism: Burkholderia thailandensis H0587 (Prokaryotes > Bacteria > Betaproteobacteria > Burkholderia)
Derived from the reference map by orthology, which does not show that the pathway is active here.
Class: Metabolism > Carbohydrate metabolism

Glycolysis is the process of converting glucose into pyruvate and generating small amounts of ATP (energy) and NADH (reducing power). It is a central pathway that produces important precursor metabolites: six-carbon compounds of glucose-6P and fructose-6P and three-carbon compounds of glycerone-P, glyceraldehyde-3P, glycerate-3P, phosphoenolpyruvate, and pyruvate. Acetyl-CoA, another important precursor metabolite, is produced by oxidative decarboxylation of pyruvate. When the enzyme genes of this pathway are examined in completely sequenced genomes, the reaction steps of three-carbon compounds from glycerone-P to pyruvate form a conserved core module, which is found in almost all organisms and which sometimes contains operon structures in bacterial genomes. Gluconeogenesis is a synthesis pathway of glucose from noncarbohydrate precursors. It is essentially a reversal of glycolysis with minor variations of alternative paths.

Glycolysis (Embden-Meyerhof pathway), glucose => pyruvate (module M00001, complete in this genome):
(1) alpha-D-Glucose => alpha-D-Glucose 6-phosphate. ATP + alpha-D-Glucose <=> ADP + alpha-D-Glucose 6-phosphate (R01786, EC 2.7.1.2). Catalysed by glucokinase: glk (BTL_1222).
(2) alpha-D-Glucose 6-phosphate <=> D-Fructose 6-phosphate (R13199, EC 5.3.1.9). Catalysed by glucose-6-phosphate isomerase: BTL_1810.
(3) D-Fructose 6-phosphate => D-Fructose 1,6-bisphosphate. ATP + D-Fructose 6-phosphate <=> ADP + D-Fructose 1,6-bisphosphate (R00756, EC 2.7.1.11). Catalysed by 6-phosphofructokinase 2: BTL_5528.
(4) D-Fructose 1,6-bisphosphate <=> Glycerone phosphate + D-Glyceraldehyde 3-phosphate (R01068, EC 4.1.2.13). Catalysed by fructose-bisphosphate aldolase, class II: fba (BTL_3039).
(5) Glycerone phosphate <=> D-Glyceraldehyde 3-phosphate. D-Glyceraldehyde 3-phosphate <=> Glycerone phosphate (R01015, EC 5.3.1.1). Catalysed by triosephosphate isomerase (TIM): tpiA (BTL_2580).
(6) D-Glyceraldehyde 3-phosphate <=> 3-Phospho-D-glyceroyl phosphate. D-Glyceraldehyde 3-phosphate + Orthophosphate + NAD+ <=> 3-Phospho-D-glyceroyl phosphate + NADH + H+ (R01061, EC 1.2.1.12). Catalysed by glyceraldehyde 3-phosphate dehydrogenase (phosphorylating): gap (BTL_891).
(7) 3-Phospho-D-glyceroyl phosphate <=> 3-Phospho-D-glycerate. ATP + 3-Phospho-D-glycerate <=> ADP + 3-Phospho-D-glyceroyl phosphate (R01512, EC 2.7.2.3). Catalysed by phosphoglycerate kinase: BTL_3041.
(8) 3-Phospho-D-glycerate <=> 2-Phospho-D-glycerate. 2-Phospho-D-glycerate <=> 3-Phospho-D-glycerate (R01518, EC 5.4.2.11). Catalysed by 2,3-bisphosphoglycerate-dependent phosphoglycerate mutase: gpmA (BTL_3309); 2,3-bisphosphoglycerate-dependent phosphoglycerate mutase: BTL_937.
(9) 2-Phospho-D-glycerate <=> Phosphoenolpyruvate. 2-Phospho-D-glycerate <=> Phosphoenolpyruvate + H2O (R00658, EC 4.2.1.11). Catalysed by enolase 1/2/3: eno (BTL_1599).
(10) Phosphoenolpyruvate => Pyruvate. ATP + Pyruvate <=> ADP + Phosphoenolpyruvate (R00200, EC 2.7.1.40). Catalysed by pyruvate kinase: pyk (BTL_3040), pyk (BTL_5317).

Gluconeogenesis, oxaloacetate => fructose-6P (module M00003, complete in this genome):
(1) Oxaloacetate => Phosphoenolpyruvate. GTP + Oxaloacetate <=> GDP + Phosphoenolpyruvate + CO2 (R00431, EC 4.1.1.32). Catalysed by phosphoenolpyruvate carboxykinase (GTP): BTL_2457. Alternatively: ITP + Oxaloacetate <=> IDP + Phosphoenolpyruvate + CO2 (R00726, EC 4.1.1.32). Catalysed by phosphoenolpyruvate carboxykinase (GTP): BTL_2457.
(2) Phosphoenolpyruvate <=> 2-Phospho-D-glycerate. Reaction R00658 (eno), as in step 9 of module M00001.
(3) 2-Phospho-D-glycerate <=> 3-Phospho-D-glycerate. Reaction R01518 (gpmA, BTL_937), as in step 8 of module M00001.
(4) 3-Phospho-D-glycerate <=> 3-Phospho-D-glyceroyl phosphate. Reaction R01512 (BTL_3041), as in step 7 of module M00001.
(5) 3-Phospho-D-glyceroyl phosphate <=> D-Glyceraldehyde 3-phosphate. Reaction R01061 (gap), as in step 6 of module M00001.
(6) D-Glyceraldehyde 3-phosphate <=> Glycerone phosphate. Reaction R01015 (tpiA), as in step 5 of module M00001.
(7) Glycerone phosphate + D-Glyceraldehyde 3-phosphate <=> D-Fructose 1,6-bisphosphate. Reaction R01068 (fba), as in step 4 of module M00001.
(8) D-Fructose 1,6-bisphosphate => D-Fructose 6-phosphate. D-Fructose 1,6-bisphosphate + H2O <=> D-Fructose 6-phosphate + Orthophosphate (R00762, EC 3.1.3.11). Catalysed by fructose-1,6-bisphosphatase I: BTL_1282.

Pyruvate oxidation, pyruvate => acetyl-CoA (module M00307, complete in this genome):
(1) Pyruvate + Thiamin diphosphate => 2-(alpha-Hydroxyethyl)thiamine diphosphate. Pyruvate + Thiamin diphosphate <=> 2-(alpha-Hydroxyethyl)thiamine diphosphate + CO2 (R00014, EC 1.2.4.1). Catalysed by pyruvate dehydrogenase E1 component subunit alpha: pdhA (BTL_3715); pyruvate dehydrogenase E1 component: aceE (BTL_1569), aceE (BTL_3461).
(2) 2-(alpha-Hydroxyethyl)thiamine diphosphate + Enzyme N6-(lipoyl)lysine <=> [Dihydrolipoyllysine-residue acetyltransferase] S-acetyldihydrolipoyllysine + Thiamin diphosphate (R03270, EC 1.2.4.1). Catalysed by pyruvate dehydrogenase E1 component subunit alpha: pdhA; pyruvate dehydrogenase E1 component: aceE.
(3) [Dihydrolipoyllysine-residue acetyltransferase] S-acetyldihydrolipoyllysine <=> Acetyl-CoA + Enzyme N6-(dihydrolipoyl)lysine. Acetyl-CoA + Enzyme N6-(dihydrolipoyl)lysine <=> CoA + [Dihydrolipoyllysine-residue acetyltransferase] S-acetyldihydrolipoyllysine (R02569, EC 2.3.1.12). Catalysed by pyruvate dehydrogenase E2 component (dihydrolipoyllysine-residue acetyltransferase): aceF (BTL_1570), BTL_3717.
- Alternative to steps 1-3: Pyruvate => Acetyl-CoA. Pyruvate + CoA + NAD+ <=> Acetyl-CoA + CO2 + NADH + H+ (R00209, EC 1.2.1.104). Catalysed by pyruvate dehydrogenase E1 component subunit alpha: pdhA; pyruvate dehydrogenase E1 component: aceE; dihydrolipoyl dehydrogenase: lpdA (BTL_1571), lpdA (BTL_2229), lpdA (BTL_5053); pyruvate dehydrogenase E2 component (dihydrolipoyllysine-residue acetyltransferase): aceF, BTL_3717.
(4) Enzyme N6-(dihydrolipoyl)lysine <=> Enzyme N6-(lipoyl)lysine. Enzyme N6-(dihydrolipoyl)lysine + NAD+ <=> Enzyme N6-(lipoyl)lysine + NADH + H+ (R07618, EC 1.8.1.4). Catalysed by dihydrolipoyl dehydrogenase: lpdA.

Further reactions:
- alpha-D-Glucose <=> beta-D-Glucose (R01602, EC 5.1.3.3). Catalysed by aldose 1-epimerase: BTL_2007, BTL_879.
- beta-D-Glucose => beta-D-Glucose 6-phosphate. ATP + beta-D-Glucose <=> ADP + beta-D-Glucose 6-phosphate (R01600, EC 2.7.1.2). Catalysed by glucokinase: glk.
- alpha-D-Glucose 6-phosphate <=> beta-D-Glucose 6-phosphate (R02739, EC 5.3.1.9). Catalysed by glucose-6-phosphate isomerase: BTL_1810.
- alpha-D-Glucose 6-phosphate <=> beta-D-Fructose 6-phosphate (R02740, EC 5.3.1.9). Catalysed by glucose-6-phosphate isomerase: BTL_1810.
- Pyruvate <=> Phosphoenolpyruvate. ATP + Pyruvate + H2O <=> AMP + Phosphoenolpyruvate + Orthophosphate (R00199, EC 2.7.9.2). Catalysed by pyruvate, water dikinase: ppsA (BTL_1731).
- Acetate => Acetyl-CoA. ATP + Acetate + CoA <=> AMP + Diphosphate + Acetyl-CoA (R00235, EC 6.2.1.1). Catalysed by acetyl-CoA synthetase: BTL_2402, BTL_3714, BTL_4568, acs (BTL_4766).
- Acetaldehyde <=> Acetate. Acetaldehyde + NAD+ + H2O <=> Acetate + NADH + H+ (R00710, EC 1.2.1.3). Catalysed by aldehyde dehydrogenase (NAD+): BTL_1946, BTL_2816.
- Acetaldehyde <=> Acetate. Acetaldehyde + NADP+ + H2O <=> Acetate + NADPH + H+ (R00711, EC 1.2.1.-). Catalysed by aldehyde dehydrogenase: acoD (BTL_433).
- Ethanol <=> Acetaldehyde. Ethanol + NADP+ <=> Acetaldehyde + NADPH + H+ (R00746, EC 1.1.1.2). Catalysed by alcohol dehydrogenase (NADP+): BTL_222.
- Ethanol <=> Acetaldehyde. Ethanol + NAD+ <=> Acetaldehyde + NADH + H+ (R00754, EC 1.1.1.1). Catalysed by S-(hydroxymethyl)glutathione dehydrogenase / alcohol dehydrogenase: BTL_3018; alcohol dehydrogenase, propanol-preferring: BTL_5541, BTL_5570; alcohol dehydrogenase: BTL_2006.
- D-Glucose 1-phosphate => alpha-D-Glucose. D-Glucose 1-phosphate + H2O <=> alpha-D-Glucose + Orthophosphate (R00947, EC 3.1.3.10). Catalysed by glucose-1-phosphatase: BTL_3774.
- D-Glucose 1-phosphate <=> alpha-D-Glucose 6-phosphate (R00959, EC 5.4.2.2). Catalysed by phosphomannomutase / phosphoglucomutase: BTL_1162.

Compounds on the reference map, across all species:
Pyruvate; Acetyl-CoA; D-Glucose; Acetate; Oxaloacetate; Thiamin diphosphate; Phosphoenolpyruvate; Acetaldehyde; D-Fructose 6-phosphate; D-Glucose 1-phosphate; Glycerone phosphate; D-Glyceraldehyde 3-phosphate; (S)-Lactate; 3-Phospho-D-glycerate; beta-D-Glucose; 3-Phospho-D-glyceroyl phosphate; alpha-D-Glucose; D-Fructose 1,6-bisphosphate; Ethanol; 2-Phospho-D-glycerate; alpha-D-Glucose 6-phosphate; 2,3-Bisphospho-D-glycerate; beta-D-Glucose 6-phosphate; Salicin; 2-(alpha-Hydroxyethyl)thiamine diphosphate; Arbutin; Arbutin 6-phosphate; Salicin 6-phosphate; Enzyme N6-(lipoyl)lysine; Enzyme N6-(dihydrolipoyl)lysine; [Dihydrolipoyllysine-residue acetyltransferase] S-acetyldihydrolipoyllysine

Modules complete in this genome:
- Glycolysis, core module involving three-carbon compounds (M00002)
- Gluconeogenesis, oxaloacetate => fructose-6P (M00003)
- Glycolysis (Embden-Meyerhof pathway), glucose => pyruvate (M00001)
- Pyruvate oxidation, pyruvate => acetyl-CoA (M00307)

Related pathways:
- Citrate cycle (TCA cycle); Pentose phosphate pathway; Starch and sucrose metabolism; Pyruvate metabolism; Propanoate metabolism; Carbon fixation in photosynthetic organisms
